Glycine and Serine Metabolism in an organism or community that the file does not name
Subsystem of SRR9275468.asm1 (Gibbons-Lab/2021_microbiome_course_data), a genome-scale metabolic model of an organism or community that the file does not name. It holds 15 reactions and 20 genes.
The model file names no subsystems; reactions are grouped by the subsystem or pathway that their identifiers have in BiGG, VMH, KEGG or MetaCyc, so a group may be only a fragment of its pathway.

1. Alanine glyoxylate aminotransferase  irreversible (AGTi), EC 2.6.1.44
   L-Alanine + Glyoxylate <=> Glycine + Pyruvate  (cytosol)
   Genes: k79_112_66

2. Glycine hydroxymethyltransferase, reversible (GHMT2r), EC 2.1.2.1
   L-Serine + 5,6,7,8-Tetrahydrofolate <=> Glycine + H2O + 5,10-Methylenetetrahydrofolate  (cytosol)
   Genes: k79_376_16

3. Glycine C-acetyltransferase (GLYAT), EC 2.3.1.29, 2.3.1.37
   Acetyl-CoA + Glycine <=> L-2-Amino-3-oxobutanoate + CoA  (cytosol)
   Genes: k79_61_20

4. (S)-alpha-hydroxyglutarate dehydrogenase (AHGDx), EC 1.1.1.272, 1.1.1.399
   (S)-2-Hydroxyglutarate + NAD+ <=> 2-Oxoglutarate + H+ + NADH  (cytosol)
   Genes: k79_253_31

5. D-serine dehydrogenase (DSERDHr)
   NADP+ + D-Serine <=> 2-Aminomalonate semialdehyde + H+ + NADPH  (cytosol)
   Genes: k79_384_41

6. L-serine dehydrogenase (LSERDHr), EC 1.1.1.276
   NADP+ + L-Serine <=> 2-Aminomalonate semialdehyde + H+ + NADPH  (cytosol)
   Genes: k79_384_41

7. Glycerate kinase (GLYCK2), EC 2.7.1.165, 2.7.1.31
   ATP + (R)-Glycerate => D-Glycerate 2-phosphate + ADP + H+  (cytosol)
   Genes: k79_151_44 or k79_184_61

8. Homoserine dehydrogenase  NADH   irreversible (HSDxi), EC 1.1.1.3
   L-Aspartate 4-semialdehyde + H+ + NADH => L-Homoserine + NAD+  (cytosol)
   Genes: k79_38_29

9. Phosphoglycerate dehydrogenase (PGCD), EC 1.1.1.95
   3-Phospho-D-glycerate + NAD+ => 3-Phosphohydroxypyruvate + H+ + NADH  (cytosol)
   Genes: k79_151_50 or k79_253_31 or k79_361_33 or k79_46_47

10. Phosphoserine transaminase (PSERT), EC 2.6.1.52
   3-Phosphohydroxypyruvate + L-Glutamate => 2-Oxoglutarate + O-Phospho-L-serine  (cytosol)
   Genes: k79_102_22 or k79_151_51

11. Phosphoserine phosphatase (L-serine) (PSP_L), EC 3.1.3.3
   H2O + O-Phospho-L-serine => Phosphate + L-Serine  (cytosol)
   Genes: k79_86_9 or (k79_86_9 and k79_99_7)

12. L-serine deaminase (SERD_L), EC 4.3.1.15, 4.3.1.17, 4.3.1.19
   L-Serine => Ammonium + Pyruvate  (cytosol)
   Genes: k79_313_9 or k79_327_87

13. Phospho-L-serine phosphatase (periplasmic) (PSP_Lpp), EC 3.1.3.3
   H2O + O-Phospho-L-serine => Phosphate + L-Serine  (periplasm)
   Genes: k79_99_27

14. D-serine deaminase (SERD_D), EC 4.3.1.18
   D-Serine => Ammonium + Pyruvate  (cytosol)
   Genes: k79_313_9

15. L-threonine dehydrogenase (THRD), EC 1.1.1.103
   NAD+ + L-Threonine => L-2-Amino-3-oxobutanoate + H+ + NADH  (cytosol)
   Genes: k79_382_41 or k79_61_19

Genes: k79_112_66, k79_253_31, k79_384_41, k79_376_16, k79_61_20, k79_151_44, k79_184_61, k79_38_29, k79_151_50, k79_361_33, k79_46_47, k79_102_22, k79_151_51, k79_86_9, k79_99_7, k79_99_27, k79_313_9, k79_327_87, k79_382_41, k79_61_19